One subsystem of AGORA2 Escherichia coli EC4203, a genome-scale metabolic model of Escherichia coli EC4203, version 2.01: 1139 reactions (part 3 of 5).

447. beta-glucuronidase reaction product export Dihydroxyvoriconazole, periplasmatic
   Dihydroxyvoriconazole [cytosol] → Dihydroxyvoriconazole [periplasm]

448. Dihydroxyvoriconazole diffusion extracellular to periplasm
   Dihydroxyvoriconazole [extracellular space] ⇌ Dihydroxyvoriconazole [periplasm]

449. 2-deoxy-D-ribose diffusion extracellular to periplasm
   2-deoxy-D-ribose [extracellular space] ⇌ 2-deoxy-D-ribose [periplasm]

450. Deoxyribose transport via ABC system, periplasmatic
   ATP [cytosol] + 2-deoxy-D-ribose [periplasm] + H2O [cytosol] → ADP [cytosol] + 2-deoxy-D-ribose [cytosol] + H+ [cytosol] + phosphate [cytosol]

451. Deoxyuridine diffusion extracellular to periplasm
   Deoxyuridine [extracellular space] ⇌ Deoxyuridine [periplasm]

452. deoxyuridine transport in via proton symport, periplasmatic
   Deoxyuridine [periplasm] + H+ [periplasm] → Deoxyuridine [cytosol] + H+ [cytosol]

453. Dextrorphan O-Glucuronide diffusion extracellular to periplasm
   Dextrorphan O-Glucuronide [extracellular space] ⇌ Dextrorphan O-Glucuronide [periplasm]

454. Glucuronate transport in via proton symport Dextrorphan O-Glucuronide, periplasmatic
   Dextrorphan O-Glucuronide [periplasm] + H+ [periplasm] → Dextrorphan O-Glucuronide [cytosol] + H+ [cytosol]

455. beta-glucuronidase reaction product export Dextrorphan, periplasmatic
   Dextrorphan [cytosol] → Dextrorphan [periplasm]

456. Dextrorphan diffusion extracellular to periplasm
   Dextrorphan [extracellular space] ⇌ Dextrorphan [periplasm]

457. Efavirenz Glucuronide diffusion extracellular to periplasm
   Efavirenz Glucuronide [extracellular space] ⇌ Efavirenz Glucuronide [periplasm]

458. Glucuronate transport in via proton symport Efavirenz Glucuronide, periplasmatic
   Efavirenz Glucuronide [periplasm] + H+ [periplasm] → Efavirenz Glucuronide [cytosol] + H+ [cytosol]

459. beta-glucuronidase reaction product export Efavirenz, periplasmatic
   Efavirenz [cytosol] → Efavirenz [periplasm]

460. Efavirenz diffusion extracellular to periplasm
   Efavirenz [extracellular space] ⇌ Efavirenz [periplasm]

461. Eltrombopag Glucuronide (M2) diffusion extracellular to periplasm
   Eltrombopag Glucuronide (M2) [extracellular space] ⇌ Eltrombopag Glucuronide (M2) [periplasm]

462. Glucuronate transport in via proton symport Eltrombopag Glucuronide (M2), periplasmatic
   Eltrombopag Glucuronide (M2) [periplasm] + H+ [periplasm] → Eltrombopag Glucuronide (M2) [cytosol] + H+ [cytosol]

463. Eltrombopag M3 (Glucuronide Conjugate) diffusion extracellular to periplasm
   Eltrombopag M3 (Glucuronide Conjugate) [extracellular space] ⇌ Eltrombopag M3 (Glucuronide Conjugate) [periplasm]

464. Glucuronate transport in via proton symport Eltrombopag M3 (Glucuronide Conjugate), periplasmatic
   Eltrombopag M3 (Glucuronide Conjugate) [periplasm] + H+ [periplasm] → Eltrombopag M3 (Glucuronide Conjugate) [cytosol] + H+ [cytosol]

465. Eltrombopag M4 (Glucuronide Conjugate) diffusion extracellular to periplasm
   Eltrombopag M4 (Glucuronide Conjugate) [extracellular space] ⇌ Eltrombopag M4 (Glucuronide Conjugate) [periplasm]

466. Glucuronate transport in via proton symport Eltrombopag M4 (Glucuronide Conjugate), periplasmatic
   Eltrombopag M4 (Glucuronide Conjugate) [periplasm] + H+ [periplasm] → Eltrombopag M4 (Glucuronide Conjugate) [cytosol] + H+ [cytosol]

467. beta-glucuronidase reaction product export Eltrombopag, periplasmatic
   Eltrombopag [cytosol] → Eltrombopag [periplasm]

468. Eltrombopag diffusion extracellular to periplasm
   Eltrombopag [extracellular space] ⇌ Eltrombopag [periplasm]

469. 17beta-estradiol 3-glucosiduronic acid diffusion extracellular to periplasm
   17beta-estradiol 3-glucosiduronic acid [extracellular space] ⇌ 17beta-estradiol 3-glucosiduronic acid [periplasm]

470. Glucuronate transport in via proton symport estradiol-17-glucuronide, periplasmatic
   17beta-estradiol 3-glucosiduronic acid [periplasm] + H+ [periplasm] → 17beta-estradiol 3-glucosiduronic acid [cytosol] + H+ [cytosol]

471. beta-glucuronidase reaction product export estradiol, periplasmatic
   Estradiol c [cytosol] → Estradiol c [periplasm]

472. estradiol diffusion extracellular to periplasm
   Estradiol c [extracellular space] ⇌ Estradiol c [periplasm]

473. 16-Glucuronide-estriol diffusion extracellular to periplasm
   16-Glucuronide-estriol [extracellular space] ⇌ 16-Glucuronide-estriol [periplasm]

474. Glucuronate transport in via proton symport estriol-16-glucuronide, periplasmatic
   16-Glucuronide-estriol [periplasm] + H+ [periplasm] → 16-Glucuronide-estriol [cytosol] + H+ [cytosol]

475. beta-glucuronidase reaction product export estriol, periplasmatic
   Estriol c [cytosol] → Estriol c [periplasm]

476. estriol diffusion extracellular to periplasm
   Estriol c [extracellular space] ⇌ Estriol c [periplasm]

477. estrone 3-glucosiduronic acid diffusion extracellular to periplasm
   estrone 3-glucosiduronic acid [extracellular space] ⇌ estrone 3-glucosiduronic acid [periplasm]

478. Glucuronate transport in via proton symport Estrone-3-glucuronide, periplasmatic
   estrone 3-glucosiduronic acid [periplasm] + H+ [periplasm] → estrone 3-glucosiduronic acid [cytosol] + H+ [cytosol]

479. estrone diffusion extracellular to periplasm
   Estrone cytosol [extracellular space] ⇌ Estrone cytosol [periplasm]

480. beta-glucuronidase reaction product export estrone, periplasmatic
   Estrone cytosol [cytosol] → Estrone cytosol [periplasm]

481. etha[c] diffusion extracellular to periplasm
   Ethanolamine [extracellular space] ⇌ Ethanolamine [periplasm]

482. Ethanolamine transport in via proton symport, periplasmatic
   Ethanolamine [periplasm] + H+ [periplasm] → Ethanolamine [cytosol] + H+ [cytosol]

483. ethanesulfonate diffusion extracellular to periplasm
   ethanesulfonate [extracellular space] ⇌ ethanesulfonate [periplasm]

484. ethanesulfonate transport via ABC system, periplasmatic
   ATP [cytosol] + ethanesulfonate [periplasm] + H2O [cytosol] → ADP [cytosol] + ethanesulfonate [cytosol] + H+ [cytosol] + phosphate [cytosol]

485. ethanol diffusion extracellular to periplasm
   Ethanol [extracellular space] ⇌ Ethanol [periplasm]

486. ethanol reversible transport via proton symport, periplasmatic
   Ethanol [periplasm] + H+ [periplasm] ⇌ Ethanol [cytosol] + H+ [cytosol]

487. Ezetimibe Glucuronide diffusion extracellular to periplasm
   Ezetimibe Glucuronide [extracellular space] ⇌ Ezetimibe Glucuronide [periplasm]

488. Glucuronate transport in via proton symport Ezetimibe Glucuronide, periplasmatic
   Ezetimibe Glucuronide [periplasm] + H+ [periplasm] → Ezetimibe Glucuronide [cytosol] + H+ [cytosol]

489. beta-glucuronidase reaction product export Ezetimibe, periplasmatic
   Ezetimibe [cytosol] → Ezetimibe [periplasm]

490. Ezetimibe diffusion extracellular to periplasm
   Ezetimibe [extracellular space] ⇌ Ezetimibe [periplasm]

491. formaldehyde diffusion extracellular to periplasm
   formaldehyde [extracellular space] ⇌ formaldehyde [periplasm]

492. Free Diffusion, periplasmatic
   formaldehyde [periplasm] ⇌ formaldehyde [cytosol]

493. 5-Fluorocytosine diffusion extracellular to periplasm
   5-Fluorocytosine [extracellular space] ⇌ 5-Fluorocytosine [periplasm]

494. 5-fluorocytosine transport via Faciliated Diffusion, periplasmatic
   5-Fluorocytosine [periplasm] ⇌ 5-Fluorocytosine [cytosol]

495. Fe2+ diffusion extracellular to periplasm
   Fe2+ [extracellular space] ⇌ Fe2+ [periplasm]

496. iron (II) transport via ABC system, periplasmatic
   ATP [cytosol] + Fe2+ [periplasm] + H2O [cytosol] → ADP [cytosol] + Fe2+ [cytosol] + H+ [cytosol] + phosphate [cytosol]

497. Fe3+ diffusion extracellular to periplasm
   Fe3+ [extracellular space] ⇌ Fe3+ [periplasm]

498. iron (III) transport via ABC system, periplasmatic, EC 3.6.3.30
   ATP [cytosol] + Fe3+ [periplasm] + H2O [cytosol] → ADP [cytosol] + Fe3+ [cytosol] + H+ [cytosol] + phosphate [cytosol]

499. iron III transport, periplasmatic
   Fe3+ [periplasm] → Fe3+ [cytosol]

500. Ferrichrome diffusion extracellular to periplasm
   Ferrichrome [extracellular space] ⇌ Ferrichrome [periplasm]

501. Ferrichrome transport via ABC module, periplasmatic, EC 3.6.3.34
   ATP [cytosol] + Ferrichrome [periplasm] + H2O [cytosol] → ADP [cytosol] + Ferrichrome [cytosol] + H+ [cytosol] + phosphate [cytosol]

502. Folate secretion, periplasmatic
   Folate [cytosol] → Folate [periplasm]

503. Folate diffusion extracellular to periplasm
   Folate [extracellular space] ⇌ Folate [periplasm]

504. Formate diffusion extracellular to periplasm
   Formate [extracellular space] ⇌ Formate [periplasm]

505. formate transport in via proton symport, periplasmatic
   Formate [periplasm] + H+ [periplasm] ⇌ Formate [cytosol] + H+ [cytosol]

506. D-Fructuronate diffusion extracellular to periplasm
   D-Fructuronate [extracellular space] ⇌ D-Fructuronate [periplasm]

507. D-fructuronate transport via proton symport, reversible, periplasmatic
   D-Fructuronate [periplasm] + H+ [periplasm] ⇌ D-Fructuronate [cytosol] + H+ [cytosol]

508. D-Fructose diffusion extracellular to periplasm
   D-Fructose [extracellular space] ⇌ D-Fructose [periplasm]

509. D-fructose transport via PEP:Pyr PTS, periplasmatic
   D-Fructose [periplasm] + Phosphoenolpyruvate [cytosol] → D-Fructose 1-phosphate [cytosol] + Pyruvate [cytosol]

510. L-Fucose 1-phosphate diffusion extracellular to periplasm
   L-Fucose 1-phosphate [extracellular space] ⇌ L-Fucose 1-phosphate [periplasm]

511. Fucose 1-phosphate transport via phosphate antiport, periplasmatic
   L-Fucose 1-phosphate [periplasm] + 2 phosphate [cytosol] ⇌ L-Fucose 1-phosphate [cytosol] + 2 phosphate [periplasm]

512. Fumarate diffusion extracellular to periplasm
   Fumarate [extracellular space] ⇌ Fumarate [periplasm]

513. Fumarate transport via proton symport (2 H), periplasmatic
   Fumarate [periplasm] + 2 H+ [periplasm] → Fumarate [cytosol] + 2 H+ [cytosol]

514. Fumarate transport via diffusion, periplasmatic
   Fumarate [cytosol] ⇌ Fumarate [periplasm]

515. fumarate irreversible transport via symport, periplasmatic
   Fumarate [periplasm] + H+ [periplasm] → Fumarate [cytosol] + H+ [cytosol]

516. fluvstatin-glucuronide diffusion extracellular to periplasm
   fluvstatin-glucuronide [extracellular space] ⇌ fluvstatin-glucuronide [periplasm]

517. Glucuronate transport in via proton symport fluvstatin-glucuronide, periplasmatic
   fluvstatin-glucuronide [periplasm] + H+ [periplasm] → fluvstatin-glucuronide [cytosol] + H+ [cytosol]

518. des-isopropyl-dihydro-fluvastatin-tetranor-glucuronide diffusion extracellular to periplasm
   des-isopropyl-dihydro-fluvastatin-tetranor-glucuronide [extracellular space] ⇌ des-isopropyl-dihydro-fluvastatin-tetranor-glucuronide [periplasm]

519. Glucuronate transport in via proton symport des-isopropyl-dihydro-fluvastatin-tetranor-glucuronide, periplasmatic
   des-isopropyl-dihydro-fluvastatin-tetranor-glucuronide [periplasm] + H+ [periplasm] → des-isopropyl-dihydro-fluvastatin-tetranor-glucuronide [cytosol] + H+ [cytosol]

520. beta-glucuronidase reaction product export des-isopropyl-dihydro-fluvastatin-tetranor, periplasmatic
   des-isopropyl-dihydro-fluvastatin-tetranor [cytosol] → des-isopropyl-dihydro-fluvastatin-tetranor [periplasm]

521. des-isopropyl-dihydro-fluvastatin-tetranor diffusion extracellular to periplasm
   des-isopropyl-dihydro-fluvastatin-tetranor [extracellular space] ⇌ des-isopropyl-dihydro-fluvastatin-tetranor [periplasm]

522. beta-glucuronidase reaction product export fluvastatin, periplasmatic
   fluvastatin [cytosol] → fluvastatin [periplasm]

523. fluvastatin diffusion extracellular to periplasm
   fluvastatin [extracellular space] ⇌ fluvastatin [periplasm]

524. D-Glucose 6-phosphate diffusion extracellular to periplasm
   D-Glucose 6-phosphate [extracellular space] ⇌ D-Glucose 6-phosphate [periplasm]

525. Glucose-6-phosphate transport via phosphate antiport, periplasmatic
   D-Glucose 6-phosphate [periplasm] + 2 phosphate [cytosol] → D-Glucose 6-phosphate [cytosol] + 2 phosphate [periplasm]

526. D-Galactonate diffusion extracellular to periplasm
   D-Galactonate [extracellular space] ⇌ D-Galactonate [periplasm]

527. D-galactonate transport via proton symport, reversible, periplasmatic
   D-Galactonate [periplasm] + H+ [periplasm] ⇌ D-Galactonate [cytosol] + H+ [cytosol]

528. D-Galactarate diffusion extracellular to periplasm
   D-Galactarate [extracellular space] ⇌ D-Galactarate [periplasm]

529. galactarate transport in via proton symport, periplasmatic
   D-Galactarate [periplasm] + H+ [periplasm] ⇌ D-Galactarate [cytosol] + H+ [cytosol]

530. galactitol diffusion extracellular to periplasm
   galactitol [extracellular space] ⇌ galactitol [periplasm]

531. Galactitol transport via PEP:Pyr PTS, periplasmatic
   galactitol [periplasm] + Phosphoenolpyruvate [cytosol] → Galactitol 1-phosphate [cytosol] + Pyruvate [cytosol]

532. galacturonate transport in via proton symport, periplasmatic
   D-Galacturonate [cytosol] + H+ [cytosol] ⇌ D-Galacturonate [periplasm] + H+ [periplasm]

533. D-Galacturonate diffusion extracellular to periplasm
   D-Galacturonate [extracellular space] ⇌ D-Galacturonate [periplasm]

534. D-Galactose diffusion extracellular to periplasm
   D-Galactose [extracellular space] ⇌ D-Galactose [periplasm]

535. D-galactose transport via ABC system, periplasmatic, EC 3.6.3.17
   ATP [cytosol] + D-Galactose [periplasm] + H2O [cytosol] → ADP [cytosol] + D-Galactose [cytosol] + H+ [cytosol] + phosphate [cytosol]

536. Galactose Transport (Uniport), periplasmatic
   D-Galactose [periplasm] ⇌ D-Galactose [cytosol]

537. D-Galactose Transport via Proton Symport, periplasmatic
   D-Galactose [periplasm] + 2 H+ [periplasm] → D-Galactose [cytosol] + 2 H+ [cytosol]

538. D-Glucosamine diffusion extracellular to periplasm
   D-Glucosamine [extracellular space] ⇌ D-Glucosamine [periplasm]

539. D-glucosamine transport via PEP:Pyr PTS, periplasmatic
   D-Glucosamine [periplasm] + Phosphoenolpyruvate [cytosol] → D-Glucosamine 6-phosphate [cytosol] + Pyruvate [cytosol]

540. gamma-butyrobetaine transport, periplasmatic
   gamma-butyrobetaine [cytosol] → gamma-butyrobetaine [periplasm]

541. Glycocholate diffusion extracellular to periplasm
   glycocholate [extracellular space] ⇌ glycocholate [periplasm]

542. glucuronide-conjugate of 3-methoxy-acetaminophen diffusion extracellular to periplasm
   glucuronide-conjugate of 3-methoxy-acetaminophen [extracellular space] ⇌ glucuronide-conjugate of 3-methoxy-acetaminophen [periplasm]

543. Glucuronate transport in via proton symport glucuronide-conjugate of 3-methoxy-acetaminophen, periplasmatic
   glucuronide-conjugate of 3-methoxy-acetaminophen [periplasm] + H+ [periplasm] → glucuronide-conjugate of 3-methoxy-acetaminophen [cytosol] + H+ [cytosol]

544. D-gluconate diffusion extracellular to periplasm
   D-gluconate [extracellular space] ⇌ D-gluconate [periplasm]

545. D-gluconate transport via proton symport, reversible, periplasmatic
   D-gluconate [periplasm] + H+ [periplasm] ⇌ D-gluconate [cytosol] + H+ [cytosol]

546. D-glucarate(2-) diffusion extracellular to periplasm
   D-glucarate(2-) [extracellular space] ⇌ D-glucarate(2-) [periplasm]

547. glucarate transport in via proton symport, periplasmatic
   D-glucarate(2-) [periplasm] + H+ [periplasm] ⇌ D-glucarate(2-) [cytosol] + H+ [cytosol]

548. D-glucuronate diffusion extracellular to periplasm
   D-glucuronate [extracellular space] ⇌ D-glucuronate [periplasm]

549. glucuronate transport in via proton symport, periplasmatic
   D-glucuronate [periplasm] + H+ [periplasm] ⇌ D-glucuronate [cytosol] + H+ [cytosol]

550. D-glucose diffusion extracellular to periplasm
   D-glucose [extracellular space] ⇌ D-glucose [periplasm]

551. D-glucose transport via ABC system, periplasmatic, EC 3.6.3.17
   ATP [cytosol] + D-glucose [periplasm] + H2O [cytosol] → ADP [cytosol] + D-glucose [cytosol] + H+ [cytosol] + phosphate [cytosol]

552. D-glucose transport via PEP:Pyr PTS, periplasmatic
   D-glucose [periplasm] + Phosphoenolpyruvate [cytosol] → D-Glucose 6-phosphate [cytosol] + Pyruvate [cytosol]

553. L-glutamine diffusion extracellular to periplasm
   L-glutamine [extracellular space] ⇌ L-glutamine [periplasm]

554. L-glutamine transport via ABC system, periplasmatic, EC 3.6.3.21
   ATP [cytosol] + L-glutamine [periplasm] + H2O [cytosol] → ADP [cytosol] + L-glutamine [cytosol] + H+ [cytosol] + phosphate [cytosol]

555. L-glutamine reversible transport via proton symport, periplasmatic
   L-glutamine [periplasm] + H+ [periplasm] ⇌ L-glutamine [cytosol] + H+ [cytosol]

556. Galantamine Glucuronide diffusion extracellular to periplasm
   Galantamine Glucuronide [extracellular space] ⇌ Galantamine Glucuronide [periplasm]

557. Glucuronate transport in via proton symport Galantamine Glucuronide, periplasmatic
   Galantamine Glucuronide [periplasm] + H+ [periplasm] → Galantamine Glucuronide [cytosol] + H+ [cytosol]

558. beta-glucuronidase reaction product export Galantamine, periplasmatic
   Galantamine [cytosol] → Galantamine [periplasm]

559. Galantamine diffusion extracellular to periplasm
   Galantamine [extracellular space] ⇌ Galantamine [periplasm]

560. L-glutamate diffusion extracellular to periplasm
   L-glutamate [extracellular space] ⇌ L-glutamate [periplasm]

561. L-glutamate transport via ABC system, periplasmatic, EC 3.6.3.21
   ATP [cytosol] + L-glutamate [periplasm] + H2O [cytosol] → ADP [cytosol] + L-glutamate [cytosol] + H+ [cytosol] + phosphate [cytosol]

562. L-glutamate transport in via proton symport, periplasmatic
   L-glutamate [periplasm] + H+ [periplasm] → L-glutamate [cytosol] + H+ [cytosol]

563. Major Facilitator (Mfs) Tcdb:2.A.18.6.3, periplasmatic
   L-glutamate [periplasm] + Sodium [periplasm] → L-glutamate [cytosol] + Sodium [cytosol]

564. Glycyl-L-asparagine diffusion extracellular to periplasm
   Glycyl-L-asparagine [extracellular space] ⇌ Glycyl-L-asparagine [periplasm]

565. Glycyl-L-asparagine transport via ABC system, periplasmatic
   ATP [cytosol] + Glycyl-L-asparagine [periplasm] + H2O [cytosol] → ADP [cytosol] + Glycyl-L-asparagine [cytosol] + H+ [cytosol] + phosphate [cytosol]

566. Glycyl-L-aspartate diffusion extracellular to periplasm
   Glycyl-L-aspartate [extracellular space] ⇌ Glycyl-L-aspartate [periplasm]

567. Glycyl-L-aspartate transport via ABC system, periplasmatic
   ATP [cytosol] + Glycyl-L-aspartate [periplasm] + H2O [cytosol] → ADP [cytosol] + Glycyl-L-aspartate [cytosol] + H+ [cytosol] + phosphate [cytosol]

568. glycine betaine diffusion extracellular to periplasm
   glycine betaine [extracellular space] ⇌ glycine betaine [periplasm]

569. Glycine betaine transport via ABC system, periplasmatic
   ATP [cytosol] + glycine betaine [periplasm] + H2O [cytosol] → ADP [cytosol] + glycine betaine [cytosol] + H+ [cytosol] + phosphate [cytosol]

570. Glycine betaine transport via proton symport, reversible, periplasmatic
   glycine betaine [periplasm] + H+ [periplasm] ⇌ glycine betaine [cytosol] + H+ [cytosol]

571. Glycerol 3-phosphate diffusion extracellular to periplasm
   Glycerol 3-phosphate [extracellular space] ⇌ Glycerol 3-phosphate [periplasm]

572. sn-Glycerol 3-phosphate transport via ABC system, periplasmatic, EC 3.6.3.20
   ATP [cytosol] + Glycerol 3-phosphate [periplasm] + H2O [cytosol] → ADP [cytosol] + Glycerol 3-phosphate [cytosol] + H+ [cytosol] + phosphate [cytosol]

573. glycerol-3-phosphate transport in via proton symport irreversible, periplasmatic
   Glycerol 3-phosphate [periplasm] + H+ [periplasm] → Glycerol 3-phosphate [cytosol] + H+ [cytosol]

574. Gly-Cys diffusion extracellular to periplasm
   Gly-Cys [extracellular space] ⇌ Gly-Cys [periplasm]

575. Gly-Cys ABC transporter, periplasmatic
   ATP [cytosol] + Gly-Cys [periplasm] + H2O [cytosol] → ADP [cytosol] + Gly-Cys [cytosol] + H+ [cytosol] + phosphate [cytosol]

576. Glycerol diffusion extracellular to periplasm
   Glycerol [extracellular space] ⇌ Glycerol [periplasm]

577. Glycerol Transport via Channel, periplasmatic
   Glycerol [cytosol] ⇌ Glycerol [periplasm]

578. Glycyl-L-glutamine diffusion extracellular to periplasm
   Glycyl-L-glutamine [extracellular space] ⇌ Glycyl-L-glutamine [periplasm]

579. Glycyl-L-glutamine transport via ABC system, periplasmatic
   ATP [cytosol] + Glycyl-L-glutamine [periplasm] + H2O [cytosol] → ADP [cytosol] + Glycyl-L-glutamine [cytosol] + H+ [cytosol] + phosphate [cytosol]

580. Glycyl-L-glutamate diffusion extracellular to periplasm
   Glycyl-L-glutamate [extracellular space] ⇌ Glycyl-L-glutamate [periplasm]

581. Glycyl-L-glutamate transport via ABC system, periplasmatic
   ATP [cytosol] + Glycyl-L-glutamate [periplasm] + H2O [cytosol] → ADP [cytosol] + Glycyl-L-glutamate [cytosol] + H+ [cytosol] + phosphate [cytosol]

582. Glycylleucine diffusion extracellular to periplasm
   Glycylleucine [extracellular space] ⇌ Glycylleucine [periplasm]

583. Transport of Glycylleucine by the Apical Pept1 Amino Acid Transporters, periplasmatic
   Glycylleucine [periplasm] + H+ [periplasm] → Glycylleucine [cytosol] + H+ [cytosol]

584. Glycyl-L-methionine diffusion extracellular to periplasm
   Glycyl-L-methionine [extracellular space] ⇌ Glycyl-L-methionine [periplasm]

585. Glycyl-L-methionine transport via ABC system, periplasmatic
   ATP [cytosol] + Glycyl-L-methionine [periplasm] + H2O [cytosol] → ADP [cytosol] + Glycyl-L-methionine [cytosol] + H+ [cytosol] + phosphate [cytosol]

586. Glycylphenylalanine diffusion extracellular to periplasm
   Glycylphenylalanine [extracellular space] ⇌ Glycylphenylalanine [periplasm]

587. Glycyl-L-phenylalanine transport via ABC system, periplasmatic
   ATP [cytosol] + Glycylphenylalanine [periplasm] + H2O [cytosol] → ADP [cytosol] + Glycylphenylalanine [cytosol] + H+ [cytosol] + phosphate [cytosol]

588. Glycylproline diffusion extracellular to periplasm
   Glycylproline [extracellular space] ⇌ Glycylproline [periplasm]

589. Glycyl-L-proline transport via ABC system, periplasmatic
   ATP [cytosol] + Glycylproline [periplasm] + H2O [cytosol] → ADP [cytosol] + Glycylproline [cytosol] + H+ [cytosol] + phosphate [cytosol]

590. Glycyl-L-tyrosine diffusion extracellular to periplasm
   Glycyl-L-tyrosine [extracellular space] ⇌ Glycyl-L-tyrosine [periplasm]

591. Glycyl-L-tyrosine transport via ABC system, periplasmatic
   ATP [cytosol] + Glycyl-L-tyrosine [periplasm] + H2O [cytosol] → ADP [cytosol] + Glycyl-L-tyrosine [cytosol] + H+ [cytosol] + phosphate [cytosol]

592. Glycine diffusion extracellular to periplasm
   Glycine [extracellular space] ⇌ Glycine [periplasm]

593. Glycine Reversible Transport via Proton Symport, periplasmatic
   Glycine [periplasm] + H+ [periplasm] ⇌ Glycine [cytosol] + H+ [cytosol]

594. Gemfibrozil 1-O-Beta-Glucuronide diffusion extracellular to periplasm
   Gemfibrozil 1-O-Beta-Glucuronide [extracellular space] ⇌ Gemfibrozil 1-O-Beta-Glucuronide [periplasm]

595. Glucuronate transport in via proton symport Gemfibrozil 1-O-Beta-Glucuronide, periplasmatic
   Gemfibrozil 1-O-Beta-Glucuronide [periplasm] + H+ [periplasm] → Gemfibrozil 1-O-Beta-Glucuronide [cytosol] + H+ [cytosol]

596. M3 Glucuronide diffusion extracellular to periplasm
   M3 Glucuronide [extracellular space] ⇌ M3 Glucuronide [periplasm]

597. Glucuronate transport in via proton symport M3 Glucuronide, periplasmatic
   M3 Glucuronide [periplasm] + H+ [periplasm] → M3 Glucuronide [cytosol] + H+ [cytosol]

598. beta-glucuronidase reaction product export Gemfibrozil M3 (Benzoic Acid Metabolite), periplasmatic
   Gemfibrozil M3 (Benzoic Acid Metabolite) [cytosol] → Gemfibrozil M3 (Benzoic Acid Metabolite) [periplasm]

599. Gemfibrozil M3 (Benzoic Acid Metabolite) diffusion extracellular to periplasm
   Gemfibrozil M3 (Benzoic Acid Metabolite) [extracellular space] ⇌ Gemfibrozil M3 (Benzoic Acid Metabolite) [periplasm]

600. M2 Glucuronide diffusion extracellular to periplasm
   M2 Glucuronide [extracellular space] ⇌ M2 Glucuronide [periplasm]

601. Glucuronate transport in via proton symport M2 Glucuronide, periplasmatic
   M2 Glucuronide [periplasm] + H+ [periplasm] → M2 Glucuronide [cytosol] + H+ [cytosol]

602. beta-glucuronidase reaction product export Gemfibrozil M2 (Benzyl Alcohol Metabolite), periplasmatic
   Gemfibrozil M2 (Benzyl Alcohol Metabolite) [cytosol] → Gemfibrozil M2 (Benzyl Alcohol Metabolite) [periplasm]

603. Gemfibrozil M2 (Benzyl Alcohol Metabolite) diffusion extracellular to periplasm
   Gemfibrozil M2 (Benzyl Alcohol Metabolite) [extracellular space] ⇌ Gemfibrozil M2 (Benzyl Alcohol Metabolite) [periplasm]

604. M1 Glucuronide diffusion extracellular to periplasm
   M1 Glucuronide [extracellular space] ⇌ M1 Glucuronide [periplasm]

605. Glucuronate transport in via proton symport M1 Glucuronide, periplasmatic
   M1 Glucuronide [periplasm] + H+ [periplasm] → M1 Glucuronide [cytosol] + H+ [cytosol]

606. beta-glucuronidase reaction product export Gemfibrozil M1 (4-Ring Hydroxylated Metabolite), periplasmatic
   Gemfibrozil M1 (4-Ring Hydroxylated Metabolite) [cytosol] → Gemfibrozil M1 (4-Ring Hydroxylated Metabolite) [periplasm]

607. Gemfibrozil M1 (4-Ring Hydroxylated Metabolite) diffusion extracellular to periplasm
   Gemfibrozil M1 (4-Ring Hydroxylated Metabolite) [extracellular space] ⇌ Gemfibrozil M1 (4-Ring Hydroxylated Metabolite) [periplasm]

608. beta-glucuronidase reaction product export Gemfibrozil, periplasmatic
   Gemfibrozil [cytosol] → Gemfibrozil [periplasm]

609. Gemfibrozil diffusion extracellular to periplasm
   Gemfibrozil [extracellular space] ⇌ Gemfibrozil [periplasm]

610. Guanosine diffusion extracellular to periplasm
   Guanosine [extracellular space] ⇌ Guanosine [periplasm]

611. Guanosine Transport in via Proton Symport Reversible, periplasmatic
   Guanosine [periplasm] + H+ [periplasm] ⇌ Guanosine [cytosol] + H+ [cytosol]

612. glucuronide-thiomethyl-acetaminophen conjugate diffusion extracellular to periplasm
   glucuronide-thiomethyl-acetaminophen conjugate [extracellular space] ⇌ glucuronide-thiomethyl-acetaminophen conjugate [periplasm]

613. Glucuronate transport in via proton symport glucuronide-thiomethyl-acetaminophen conjugate, periplasmatic
   glucuronide-thiomethyl-acetaminophen conjugate [periplasm] + H+ [periplasm] → glucuronide-thiomethyl-acetaminophen conjugate [cytosol] + H+ [cytosol]

614. Water diffusion extracellular to periplasm
   H2O [extracellular space] ⇌ H2O [periplasm]

615. H2O Transport via Diffusion, periplasmatic
   H2O [periplasm] ⇌ H2O [cytosol]

616. hydrogen transport, periplasmatic
   Hydrogen [cytosol] ⇌ Hydrogen [periplasm]

617. Hydrogen diffusion extracellular to periplasm
   Hydrogen [extracellular space] ⇌ Hydrogen [periplasm]

618. Hexadecanoate (n-C16:0) diffusion extracellular to periplasm
   Hexadecanoate (n-C16:0) [extracellular space] ⇌ Hexadecanoate (n-C16:0) [periplasm]

619. Hexadecanoate transport via proton symport, periplasmatic
   H+ [periplasm] + Hexadecanoate (n-C16:0) [periplasm] → H+ [cytosol] + Hexadecanoate (n-C16:0) [cytosol]

620. hexanesulfonate diffusion extracellular to periplasm
   hexanesulfonate [extracellular space] ⇌ hexanesulfonate [periplasm]

621. hexanesulfonate transport via ABC system, periplasmatic
   ATP [cytosol] + H2O [cytosol] + hexanesulfonate [periplasm] → ADP [cytosol] + H+ [cytosol] + hexanesulfonate [cytosol] + phosphate [cytosol]

622. Mercury (Hg+2) ABC transporter, periplasmatic
   ATP [cytosol] + H2O [cytosol] + Hg2+ [cytosol] → ADP [cytosol] + H+ [cytosol] + Hg2+ [periplasm] + phosphate [cytosol]

623. Hg2+ diffusion extracellular to periplasm
   Hg2+ [extracellular space] ⇌ Hg2+ [periplasm]

624. L-histidine diffusion extracellular to periplasm
   L-histidine [extracellular space] ⇌ L-histidine [periplasm]

625. Transport of L-Histidine by Y+ Transporter, periplasmatic
   L-histidine [cytosol] ⇌ L-histidine [periplasm]

626. L-histidine transport via ABC system, periplasmatic, EC 3.6.3.21
   ATP [cytosol] + H2O [cytosol] + L-histidine [periplasm] → ADP [cytosol] + H+ [cytosol] + L-histidine [cytosol] + phosphate [cytosol]

627. L histidine transport in via proton symport, periplasmatic
   H+ [periplasm] + L-histidine [periplasm] → H+ [cytosol] + L-histidine [cytosol]

628. Hesperetin 3,7-Diglucuronide diffusion extracellular to periplasm
   Hesperetin 3,7-Diglucuronide [extracellular space] ⇌ Hesperetin 3,7-Diglucuronide [periplasm]

629. Glucuronate transport in via proton symport Hesperetin 3 7-Diglucuronide, periplasmatic
   H+ [periplasm] + Hesperetin 3,7-Diglucuronide [periplasm] → H+ [cytosol] + Hesperetin 3,7-Diglucuronide [cytosol]

630. Hesperetin 3-O-Glucuronide 7-Sulfate diffusion extracellular to periplasm
   Hesperetin 3-O-Glucuronide 7-Sulfate [extracellular space] ⇌ Hesperetin 3-O-Glucuronide 7-Sulfate [periplasm]

631. Glucuronate transport in via proton symport Hesperetin 3-O-Glucuronide 7-Sulfate, periplasmatic
   H+ [periplasm] + Hesperetin 3-O-Glucuronide 7-Sulfate [periplasm] → H+ [cytosol] + Hesperetin 3-O-Glucuronide 7-Sulfate [cytosol]

632. Hesperetin 3-O-Glucuronide (Aglycone Of Hesperidin) diffusion extracellular to periplasm
   Hesperetin 3-O-Glucuronide (Aglycone Of Hesperidin) [extracellular space] ⇌ Hesperetin 3-O-Glucuronide (Aglycone Of Hesperidin) [periplasm]

633. Glucuronate transport in via proton symport Hesperetin 3-O-Glucuronide (Aglycone Of Hesperidin), periplasmatic
   H+ [periplasm] + Hesperetin 3-O-Glucuronide (Aglycone Of Hesperidin) [periplasm] → H+ [cytosol] + Hesperetin 3-O-Glucuronide (Aglycone Of Hesperidin) [cytosol]

634. beta-glucuronidase reaction product export Hesperetin 3-O-Glucuronide (Aglycone Of Hesperidin), periplasmatic
   Hesperetin 3-O-Glucuronide (Aglycone Of Hesperidin) [cytosol] → Hesperetin 3-O-Glucuronide (Aglycone Of Hesperidin) [periplasm]

635. beta-glucuronidase reaction product export Hesperetin 3-O-Sulfate, periplasmatic
   Hesperetin 3-O-Sulfate [cytosol] → Hesperetin 3-O-Sulfate [periplasm]

636. Hesperetin 3-O-Sulfate diffusion extracellular to periplasm
   Hesperetin 3-O-Sulfate [extracellular space] ⇌ Hesperetin 3-O-Sulfate [periplasm]

637. Hesperetin 7-O-Glucuronide 3-Sulfate diffusion extracellular to periplasm
   Hesperetin 7-O-Glucuronide 3-Sulfate [extracellular space] ⇌ Hesperetin 7-O-Glucuronide 3-Sulfate [periplasm]

638. Glucuronate transport in via proton symport Hesperetin 7-O-Glucuronide 3-Sulfate, periplasmatic
   H+ [periplasm] + Hesperetin 7-O-Glucuronide 3-Sulfate [periplasm] → H+ [cytosol] + Hesperetin 7-O-Glucuronide 3-Sulfate [cytosol]

639. Hesperetin 7-O-Glucuronide (Aglycone Of Hesperidin) diffusion extracellular to periplasm
   Hesperetin 7-O-Glucuronide (Aglycone Of Hesperidin) [extracellular space] ⇌ Hesperetin 7-O-Glucuronide (Aglycone Of Hesperidin) [periplasm]

640. Glucuronate transport in via proton symport Hesperetin 7-O-Glucuronide (Aglycone Of Hesperidin), periplasmatic
   H+ [periplasm] + Hesperetin 7-O-Glucuronide (Aglycone Of Hesperidin) [periplasm] → H+ [cytosol] + Hesperetin 7-O-Glucuronide (Aglycone Of Hesperidin) [cytosol]

641. beta-glucuronidase reaction product export Hesperetin 7-O-Glucuronide (Aglycone Of Hesperidin), periplasmatic
   Hesperetin 7-O-Glucuronide (Aglycone Of Hesperidin) [cytosol] → Hesperetin 7-O-Glucuronide (Aglycone Of Hesperidin) [periplasm]

642. beta-glucuronidase reaction product export Hesperetin 7-O-Sulfate, periplasmatic
   Hesperetin 7-O-Sulfate [cytosol] → Hesperetin 7-O-Sulfate [periplasm]

643. Hesperetin 7-O-Sulfate diffusion extracellular to periplasm
   Hesperetin 7-O-Sulfate [extracellular space] ⇌ Hesperetin 7-O-Sulfate [periplasm]

644. beta-glucuronidase reaction product export Hesperetin, periplasmatic
   Hesperetin [cytosol] → Hesperetin [periplasm]

645. Hesperetin diffusion extracellular to periplasm
   Hesperetin [extracellular space] ⇌ Hesperetin [periplasm]

646. Hypoxanthine diffusion extracellular to periplasm
   Hypoxanthine [extracellular space] ⇌ Hypoxanthine [periplasm]

647. Hypoxanthine transport irreversible, periplasmatic
   Hypoxanthine [periplasm] → Hypoxanthine [cytosol]

648. proton diffusion extracellular to periplasm
   H+ [extracellular space] ⇌ H+ [periplasm]

649. ibuprofen acyl glucuronide diffusion extracellular to periplasm
   ibuprofen acyl glucuronide [extracellular space] ⇌ ibuprofen acyl glucuronide [periplasm]

650. Glucuronate transport in via proton symport ibuprofen acyl glucuronide, periplasmatic
   H+ [periplasm] + ibuprofen acyl glucuronide [periplasm] → H+ [cytosol] + ibuprofen acyl glucuronide [cytosol]

651. beta-glucuronidase reaction product export ibuprofen-S, periplasmatic
   ibuprofen-S [cytosol] → ibuprofen-S [periplasm]

652. ibuprofen-S diffusion extracellular to periplasm
   ibuprofen-S [extracellular space] ⇌ ibuprofen-S [periplasm]

653. L-Idonate diffusion extracellular to periplasm
   L-Idonate [extracellular space] ⇌ L-Idonate [periplasm]

654. L-idonate transport via proton symport, reversible, periplasmatic, EC 3.6.3
   H+ [periplasm] + L-Idonate [periplasm] ⇌ H+ [cytosol] + L-Idonate [cytosol]

655. L-isoleucine diffusion extracellular to periplasm
   L-isoleucine [extracellular space] ⇌ L-isoleucine [periplasm]

656. L-isoleucine transport via ABC system, periplasmatic
   ATP [cytosol] + H2O [cytosol] + L-isoleucine [periplasm] → ADP [cytosol] + H+ [cytosol] + L-isoleucine [cytosol] + phosphate [cytosol]

657. L-isoleucine reversible transport via proton symport, periplasmatic
   H+ [periplasm] + L-isoleucine [periplasm] ⇌ H+ [cytosol] + L-isoleucine [cytosol]

658. Indomethacin Glucuronide diffusion extracellular to periplasm
   Indomethacin Glucuronide [extracellular space] ⇌ Indomethacin Glucuronide [periplasm]

659. Glucuronate transport in via proton symport Indomethacin Glucuronide, periplasmatic
   H+ [periplasm] + Indomethacin Glucuronide [periplasm] → H+ [cytosol] + Indomethacin Glucuronide [cytosol]

660. beta-glucuronidase reaction product export Indomethacin, periplasmatic
   Indomethacin [cytosol] → Indomethacin [periplasm]

661. Indomethacin diffusion extracellular to periplasm
   Indomethacin [extracellular space] ⇌ Indomethacin [periplasm]

662. indole-3-acetate diffusion extracellular to periplasm
   indole-3-acetate [extracellular space] ⇌ indole-3-acetate [periplasm]

663. Indole-3-acetate transport in via proton symport reversible, periplasmatic
   H+ [periplasm] + indole-3-acetate [periplasm] ⇌ H+ [cytosol] + indole-3-acetate [cytosol]

664. Indole diffusion extracellular to periplasm
   Indole [extracellular space] ⇌ Indole [periplasm]

665. Indole transport via proton symport, reversible, periplasmatic
   H+ [periplasm] + Indole [periplasm] ⇌ H+ [cytosol] + Indole [cytosol]

666. Inosine diffusion extracellular to periplasm
   Inosine [extracellular space] ⇌ Inosine [periplasm]

667. Inosine Transport in via Proton Symport, Reversible, periplasmatic
   H+ [periplasm] + Inosine [periplasm] ⇌ H+ [cytosol] + Inosine [cytosol]

668. Indanyl Glucuronide M1 diffusion extracellular to periplasm
   Indanyl Glucuronide M1 [extracellular space] ⇌ Indanyl Glucuronide M1 [periplasm]

669. Glucuronate transport in via proton symport Indanyl Glucuronide M1, periplasmatic
   H+ [periplasm] + Indanyl Glucuronide M1 [periplasm] → H+ [cytosol] + Indanyl Glucuronide M1 [cytosol]

670. beta-glucuronidase reaction product export Indinavir, periplasmatic
   Indinavir [cytosol] → Indinavir [periplasm]

671. Indinavir diffusion extracellular to periplasm
   Indinavir [extracellular space] ⇌ Indinavir [periplasm]

672. Isethionic acid diffusion extracellular to periplasm
   Isethionic acid [extracellular space] ⇌ Isethionic acid [periplasm]

673. isethionate transport via ABC system, periplasmatic
   ATP [cytosol] + H2O [cytosol] + Isethionic acid [periplasm] → ADP [cytosol] + H+ [cytosol] + Isethionic acid [cytosol] + phosphate [cytosol]

674. Isoniazid diffusion extracellular to periplasm
   Isoniazid [extracellular space] ⇌ Isoniazid [periplasm]

675. Isoniazid permease, periplasmatic
   Isoniazid [periplasm] ⇌ Isoniazid [cytosol]

676. Isosorbide 5-Mononitrate 2-Beta-D-Glucuronide diffusion extracellular to periplasm
   Isosorbide 5-Mononitrate 2-Beta-D-Glucuronide [extracellular space] ⇌ Isosorbide 5-Mononitrate 2-Beta-D-Glucuronide [periplasm]

677. Glucuronate transport in via proton symport Isosorbide 5-Mononitrate 2-Beta-D-Glucuronide, periplasmatic
   H+ [periplasm] + Isosorbide 5-Mononitrate 2-Beta-D-Glucuronide [periplasm] → H+ [cytosol] + Isosorbide 5-Mononitrate 2-Beta-D-Glucuronide [cytosol]

678. beta-glucuronidase reaction product export Isosorbide 5-Mononitrate, periplasmatic
   Isosorbide 5-Mononitrate [cytosol] → Isosorbide 5-Mononitrate [periplasm]

679. Isosorbide 5-Mononitrate  diffusion extracellular to periplasm
   Isosorbide 5-Mononitrate [extracellular space] ⇌ Isosorbide 5-Mononitrate [periplasm]

680. Ketoprofen Glucuronide diffusion extracellular to periplasm
   Ketoprofen Glucuronide [extracellular space] ⇌ Ketoprofen Glucuronide [periplasm]

Subsystem: Transport, periplasmatic